# Phenylalanine metabolism - Bacillus subtilis subsp. subtilis OH 131.1
KEGG pathway bsus00360
Organism: Bacillus subtilis subsp. subtilis OH 131.1 (Prokaryotes > Bacteria > Bacilli > Bacillus)
The steps and any description are KEGG's general ones. This genome's genes are matched to them by orthology.
Class: Metabolism > Amino acid metabolism

[Reactions]
* (3S)-3-Hydroxyadipyl-CoA => 3-Oxoadipyl-CoA. (3S)-3-Hydroxyadipyl-CoA + NAD+ <=> 3-Oxoadipyl-CoA + NADH + H+ (R06941, EC 1.1.1.157). Catalysed by 3-hydroxybutyryl-CoA dehydrogenase: Q433_13205.
* Phenylpyruvate <=> L-Phenylalanine. L-Phenylalanine + 2-Oxoglutarate <=> Phenylpyruvate + L-Glutamate (R00694, EC 2.6.1.1, 2.6.1.9). Catalysed by aspartate aminotransferase: Q433_12195; histidinol-phosphate aminotransferase: Q433_12325; aspartate aminotransferase: Q433_05420.
* D-Phenylalanine <=> Phenylpyruvate. D-Phenylalanine + 2-Oxoglutarate <=> Phenylpyruvate + D-Glutamate (R01582, EC 2.6.1.21). Catalysed by D-alanine transaminase: Q433_05470.
* L-Phenylalanine => Phenylpyruvate. L-Phenylalanine + H2O + Oxygen <=> Phenylpyruvate + Ammonia + Hydrogen peroxide (R00689, EC 1.4.3.2). Catalysed by L-amino-acid oxidase: Q433_11340.
* Phenethylamine <=> Phenylacetaldehyde. Phenethylamine + Oxygen + H2O <=> Phenylacetaldehyde + Ammonia + Hydrogen peroxide (R02613, EC 1.4.3.4). Catalysed by monoamine oxidase: Q433_11340.
